One subsystem of AGORA2 Propionibacterium freudenreichii subsp shermanii CIRM BIA1, a genome-scale metabolic model of Propionibacterium freudenreichii subsp shermanii CIRM BIA1, version 2.01: 14 reactions and 9 genes.
Reactions are grouped by the subsystem they have in other AGORA2 strains.

1. 3,4-Dihydroxy-2-butanone-4-phosphate synthase, EC 4.1.99.12
   D-ribulose 5-phosphate(2-) -> 3,4-dihydroxy-2-butanone 4-phosphate + Formate + proton  (cytoplasm)
   Genes: 754252.3.2053_6.peg
   MetaNetX MNXR26412

2. riboflavin synthase, EC 2.5.1.9
   4-(1-D-Ribitylamino)-5-aminouracil + 3,4-dihydroxy-2-butanone 4-phosphate -> 6,7-Dimethyl-8-(1-D-ribityl)lumazine + 2 Water + hydrogenphosphate  (cytoplasm)
   Genes: 754252.3.2052_8.peg
   MetaNetX MNXR82301

3. riboflavin synthase, EC 2.5.1.9
   2 6,7-Dimethyl-8-(1-D-ribityl)lumazine -> 4-(1-D-Ribitylamino)-5-aminouracil + Riboflavin  (cytoplasm)
   Genes: 754252.3.2054_10.peg
   MetaNetX MNXR84099

4. Riboflavin Kinase, EC 2.7.1.26
   ATP + Riboflavin -> ADP + FMN + proton  (cytoplasm)
   Genes: 754252.3.1421_19_17.peg
   KEGG R00549; MetaNetX MNXR103429

5. FMN Adenylyltransferase, EC 2.7.7.2
   ATP + FMN + proton -> Flavin adenine dinucleotide oxidized + Diphosphate  (cytoplasm)
   Genes: 754252.3.1421_19_17.peg
   Rhea 17240; KEGG R00161; MetaNetX MNXR95501

6. FMN reductase, EC 1.5.1.29
   FMN + proton + Nicotinamide adenine dinucleotide - reduced -> Reduced FMN + Nicotinamide adenine dinucleotide  (cytoplasm)
   Genes: g.3231.peg.1793
   MetaNetX MNXR69003

7. FMN reductase, EC 1.5.1.29
   FMN + proton + Nicotinamide adenine dinucleotide phosphate - reduced -> Reduced FMN + Nicotinamide adenine dinucleotide phosphate  (cytoplasm)
   Genes: g.3231.peg.1793
   MetaNetX MNXR68997

8. diaminohydroxyphosphoribosylaminopryrimidine deaminase (25drapp), EC 3.5.4.26
   2,5-Diamino-6-(ribosylamino)-4-(3H)-pyrimidinone 5-phosphate + Water + proton -> 5-Amino-6-(5-phosphoribosylamino)uracil + Ammonium  (cytoplasm)
   Genes: 754252.3.2055_2_5.peg

9. 5-amino-6-(5-phosphoribosylamino)uracil reductase, EC 1.1.1.193
   5-Amino-6-(5-phosphoribosylamino)uracil + proton + Nicotinamide adenine dinucleotide phosphate - reduced -> 5-Amino-6-(5-phosphoribitylamino)uracil + Nicotinamide adenine dinucleotide phosphate  (cytoplasm)
   Genes: 754252.3.2055_2_5.peg
   MetaNetX MNXR745

10. pyrimidine phosphatase, EC 3.1.3.-
   5-Amino-6-(5-phosphoribitylamino)uracil + Water -> 4-(1-D-Ribitylamino)-5-aminouracil + hydrogenphosphate  (cytoplasm)
   MetaNetX MNXR4352

11. Ferroxidase, EC 1.16.3.1
   4 Fe2+ + 4 proton + O2 -> 4 Fe3+ + 2 Water  (cytoplasm)
   Genes: g.3231.peg.1445
   MetaNetX MNXR2250

12. GTP cyclohydrolase II, EC 3.5.4.25
   GTP + 3 Water -> 2,5-Diamino-6-hydroxy-4-(5-phosphoribosylamino)-pyrimidine + Formate + 2 proton + Diphosphate  (cytoplasm)
   Genes: 754252.3.2053_6.peg
   MetaNetX MNXR2835

13. diaminohydroxyphosphoribosylaminopyrimidine deaminase, EC 3.5.4.26
   2,5-Diamino-6-hydroxy-4-(5-phosphoribosylamino)-pyrimidine + Water + proton -> 5-Amino-6-(5-phosphoribosylamino)uracil + Ammonium  (cytoplasm)
   Genes: g.3231.peg.1595 and g.3231.peg.1595
   MetaNetX MNXR82287

14. GTP diphosphokinase, EC 2.7.6.5
   ATP + GTP -> AMP + Guanosine 3-diphosphate 5-triphosphate + proton  (cytoplasm)
   Genes: g.3231.peg.485
   MetaNetX MNXR69192

Subsystem: Vitamin B2 metabolism